One subsystem of pair6_20-280REF (csiro/PLUM), a genome-scale metabolic model of Pseudomonas aeruginosa PAO1: 4 reactions.
The model file names no subsystems; reactions are grouped by the subsystem or pathway that their identifiers have in BiGG, VMH, KEGG or MetaCyc, so a group may be only a fragment of its pathway.

reaction | equation | compartment | EC | gene rule | PMID
Phosphatidylinositol-4,5-bisphosphate 5-phosphatase (C16:0, C18:2) | Phosphatidylinositol 4,5-bisphosphate (homo sapiens, C16:0, C18:2) + H2O => 1-Phosphatidyl-1D-myo-inositol 4-phosphate (homo sapiens, C16:0, C18:2) + Phosphate | cytosol | - | - | -
Phosphatidylinositol 4-kinase (20:5(5Z,8Z,11Z,14Z,17Z)/18:2(9Z,12Z)) | Phosphatidylinositol(20:5(5Z,8Z,11Z,14Z,17Z)/18:2(9Z,12Z)) + ATP => 1-Phosphatidyl-1D-myo-inositol 4-phosphate(20:5(5Z,8Z,11Z,14Z,17Z)/18:2(9Z,12Z)) + ADP + H+ | cytosol | - | - | -
Phosphatidylinositol specific phospholipase C (20:5(5Z,8Z,11Z,14Z,17Z)/16:0) | 1-Phosphatidyl-1D-myo-inositol 4,5-bisphosphate(20:5(5Z,8Z,11Z,14Z,17Z)/16:0) + H2O => 1,2-Diacyl-sn-glycerol(20:5(5Z,8Z,11Z,14Z,17Z)/16:0) + 1D myo Inositol 1 4 5 trisphosphate C6H9O15P3 + H+ | cytosol | - | - | -
Phosphatidylinositol 3-kinase (16:0/16:0) | Phosphatidylinositol(16:0/16:0) + ATP => 1-Phosphatidyl-1D-myo-inositol 3-phosphate(16:0/16:0) + ADP + H+ | cytosol | - | - | -

Subsystem: Inositol phosphate metabolism